4E07 (sirno/niche_expansion_data): Fatty acid activation
Organism: an organism or community that the file does not name
3 reactions and 5 genes.
The model file names no subsystems; reactions are grouped by the subsystem or pathway that their identifiers have in BiGG, VMH, KEGG or MetaCyc, so a group may be only a fragment of its pathway.

reaction | equation | compartment | EC | gene rule | PMID
Fatty acid  CoA ligase  hexadecanoate | ATP + Coenzyme A + Hexadecanoate (n-C16:0) => AMP + Palmitoyl-CoA (n-C16:0CoA) + Diphosphate | cytosol | 6.2.1.3 | SEED_fig_1060_8_peg_2247 or SEED_fig_1060_8_peg_2384 or SEED_fig_1060_8_peg_2959 or SEED_fig_1060_8_peg_3661 or SEED_fig_1060_8_peg_777 | -
Fatty acid  CoA ligase  hexadecenoate | ATP + Coenzyme A + Hexadecenoate (n-C16:1) => AMP + Hexadecenoyl-CoA (n-C16:1CoA) + Diphosphate | cytosol | - | SEED_fig_1060_8_peg_2384 or SEED_fig_1060_8_peg_2959 or SEED_fig_1060_8_peg_777 | -
Fatty acid  CoA ligase  octadecenoate | ATP + Coenzyme A + Octadecenoate (n-C18:1) => AMP + Octadecenoyl-CoA (n-C18:1CoA) + Diphosphate | cytosol | - | SEED_fig_1060_8_peg_2384 or SEED_fig_1060_8_peg_2959 or SEED_fig_1060_8_peg_777 | -